Porphyrin metabolism - Enterobacter hormaechei CAV1176
KEGG pathway ehm00860
Organism: Enterobacter hormaechei CAV1176 (Prokaryotes > Bacteria > Enterobacteria > Enterobacter)
Genes are placed on KEGG's reference pathway by orthology. The organism may not use every step.
Class: Metabolism > Metabolism of cofactors and vitamins

Porphyrins are a group of chemical compounds with the backbone ring structure consisting of four linked pyrrole units. Metal complexes of porphyrins, as well as those of corrinoids with the one-carbon shorter ring structure, play important biological roles. They include iron-containing heme, magnesium-containing chlorophyll, nickel-containing coenzyme F430 and cobalt-containing cobamide (such as vitamin B12 coenzyme) as shown in this map.

## Heme biosynthesis, plants and bacteria, glutamate => heme (module M00121, complete in this genome)
(1) L-Glutamate => L-Glutamyl-tRNA(Glu). tRNA(Glu) + L-Glutamate + ATP <=> L-Glutamyl-tRNA(Glu) + Diphosphate + AMP (R05578, EC 6.1.1.17). Catalysed by glutamyl-tRNA synthetase: gltX (AB284_09690).
(2) L-Glutamyl-tRNA(Glu) => (S)-4-Amino-5-oxopentanoate. L-Glutamyl-tRNA(Glu) + NADPH + H+ <=> (S)-4-Amino-5-oxopentanoate + tRNA(Glu) + NADP+ (R04109, EC 1.2.1.70). Catalysed by glutamyl-tRNA reductase: hemA (AB284_12720).
(3) (S)-4-Amino-5-oxopentanoate => 5-Aminolevulinate. 5-Aminolevulinate <=> (S)-4-Amino-5-oxopentanoate (R02272, EC 5.4.3.8). Catalysed by glutamate-1-semialdehyde 2,1-aminomutase: AB284_20955.
(4) 5-Aminolevulinate => Porphobilinogen. 2 5-Aminolevulinate <=> Porphobilinogen + 2 H2O (R00036, EC 4.2.1.24). Catalysed by porphobilinogen synthase: AB284_20370.
(5) Porphobilinogen => Hydroxymethylbilane. 4 Porphobilinogen + H2O <=> Hydroxymethylbilane + 4 Ammonia (R00084, EC 2.5.1.61). Catalysed by hydroxymethylbilane synthase: hemC (AB284_01185).
(6) Hydroxymethylbilane => Uroporphyrinogen III. Hydroxymethylbilane <=> Uroporphyrinogen III + H2O (R03165, EC 4.2.1.75). Catalysed by uroporphyrinogen-III synthase: hemD (AB284_01190).
(7) Uroporphyrinogen III => Coproporphyrinogen III. Uroporphyrinogen III <=> Coproporphyrinogen III + 4 CO2 (R03197, EC 4.1.1.37). Catalysed by uroporphyrinogen decarboxylase: hemE (AB284_24070).
(8) Coproporphyrinogen III => Protoporphyrinogen IX. Coproporphyrinogen III + Oxygen <=> Protoporphyrinogen IX + 2 CO2 + 2 H2O (R03220, EC 1.3.3.3). Catalysed by coproporphyrinogen III oxidase: AB284_09550. Alternatively: Coproporphyrinogen III + 2 S-Adenosyl-L-methionine <=> Protoporphyrinogen IX + 2 CO2 + 2 L-Methionine + 2 5'-Deoxyadenosine (R06895, EC 1.3.98.3). Catalysed by oxygen-independent coproporphyrinogen III oxidase: AB284_04440.
(9) Protoporphyrinogen IX => Protoporphyrin. Protoporphyrinogen IX + 3 Quinone <=> Protoporphyrin + 3 Hydroquinone (R09489, EC 1.3.5.3). Catalysed by menaquinone-dependent protoporphyrinogen oxidase: hemG (AB284_03040).
(10) Protoporphyrin => Heme. Protoporphyrin + Fe2+ <=> Heme + 2 H+ (R00310, EC 4.98.1.1). Catalysed by protoporphyrin/coproporphyrin ferrochelatase: AB284_19725.

## Siroheme biosynthesis, glutamyl-tRNA => siroheme (module M00846, complete in this genome)
(1) L-Glutamyl-tRNA(Glu) => (S)-4-Amino-5-oxopentanoate. Reaction R04109 (hemA), as in step 2 of module M00121.
(2) (S)-4-Amino-5-oxopentanoate => 5-Aminolevulinate. Reaction R02272 (AB284_20955), as in step 3 of module M00121.
(3) 5-Aminolevulinate => Porphobilinogen. Reaction R00036 (AB284_20370), as in step 4 of module M00121.
(4) Porphobilinogen => Hydroxymethylbilane. Reaction R00084 (hemC), as in step 5 of module M00121.
(5) Hydroxymethylbilane => Uroporphyrinogen III. Reaction R03165 (hemD), as in step 6 of module M00121.
(6) Uroporphyrinogen III => Precorrin 2. 2 S-Adenosyl-L-methionine + Uroporphyrinogen III <=> 2 S-Adenosyl-L-homocysteine + Precorrin 2 (R03194, EC 2.1.1.107). Catalysed by uroporphyrin-III C-methyltransferase / precorrin-2 dehydrogenase / sirohydrochlorin ferrochelatase: cysG (AB284_03950), AB284_07920; uroporphyrin-III C-methyltransferase: AB284_01195.
(7) Precorrin 2 => Sirohydrochlorin. Precorrin 2 + NAD+ <=> Sirohydrochlorin + NADH + H+ (R03947, EC 1.3.1.76). Catalysed by uroporphyrin-III C-methyltransferase / precorrin-2 dehydrogenase / sirohydrochlorin ferrochelatase: cysG, AB284_07920.
(8) Sirohydrochlorin => Siroheme. Siroheme + 2 H+ <=> Fe2+ + Sirohydrochlorin (R02864, EC 4.99.1.4). Catalysed by uroporphyrin-III C-methyltransferase / precorrin-2 dehydrogenase / sirohydrochlorin ferrochelatase: cysG, AB284_07920.

## Further reactions
* Cob(II)yrinate a,c diamide => Adenosyl cobyrinate a,c diamide. 2 ATP + 2 Cob(II)yrinate a,c diamide + [Reduced NADPH---hemoprotein reductase] <=> 2 Triphosphate + 2 Adenosyl cobyrinate a,c diamide + [Oxidized NADPH---hemoprotein reductase] (R12184, EC 2.5.1.17). Catalysed by cob(I)alamin adenosyltransferase: AB284_13125.
* Coproporphyrin III => Fe-coproporphyrin III. Fe-coproporphyrin III + 2 H+ <=> Coproporphyrin III + Fe2+ (R11329, EC 4.99.1.9). Catalysed by protoporphyrin/coproporphyrin ferrochelatase: AB284_19725.
* Cob(I)yrinate a,c diamide => Adenosyl cobyrinate a,c diamide. Cob(I)yrinate a,c diamide + ATP <=> Adenosyl cobyrinate a,c diamide + Triphosphate (R05220, EC 2.5.1.17). Catalysed by cob(I)alamin adenosyltransferase: AB284_13125.
* Uroporphyrinogen I => Coproporphyrinogen I. Uroporphyrinogen I <=> Coproporphyrinogen I + 4 CO2 (R04972, EC 4.1.1.37). Catalysed by uroporphyrinogen decarboxylase: hemE.
* Fe2+ => Fe3+. Oxygen + 4 Fe2+ + 4 H+ <=> 4 Fe3+ + 2 H2O (R00078, EC 1.16.3.1). Catalysed by bacterioferritin: AB284_04150.
* Heme => Heme O. Heme + H2O + trans,trans-Farnesyl diphosphate <=> Heme O + Diphosphate (R07411, EC 2.5.1.141). Catalysed by heme o synthase: AB284_20020.
* Cob(I)alamin => Cobamide coenzyme. ATP + Cob(I)alamin <=> Triphosphate + Cobamide coenzyme (R01492, EC 2.5.1.17). Catalysed by cob(I)alamin adenosyltransferase: AB284_13125.
* Cobinamide => Adenosyl cobinamide. ATP + Cobinamide <=> Triphosphate + Adenosyl cobinamide (R07268, EC 2.5.1.17). Catalysed by cob(I)alamin adenosyltransferase: AB284_13125.

## Modules complete in this genome
* Heme biosynthesis, plants and bacteria, glutamate => heme (M00121)
* Siroheme biosynthesis, glutamyl-tRNA => siroheme (M00846)
